SGB_008 (petemeng/metagenomics-best-practices): spermidine biosynthesis I
Organism: an organism or community that the file does not name
3 reactions and 1 gene.

1. S-Adenosylmethioninamine:putrescine 3-aminopropyltransferase (rxn01406_c0), EC 2.5.1.16
   Putrescine + S-Adenosylmethioninamine ⇌ H+ + 5-Methylthioadenosine + Spermidine  (cytosol)
   Genes: SGB_008__k141_26511_2

2. S-adenosylmethioninamine:spermidine 3-aminopropyltransferase (rxn02061_c0), EC 2.5.1.16
   S-Adenosylmethioninamine + Spermidine ⇌ H+ + 5-Methylthioadenosine + Spermine  (cytosol)
   Genes: SGB_008__k141_26511_2

3. S-adenosylmethioninamine:cadaverine 3-aminopropyltransferase (rxn12049_c0), EC 2.5.1.16
   S-Adenosylmethioninamine + Cadaverine ⇌ H+ + 5-Methylthioadenosine + Aminopropylcadaverine  (cytosol)
   Genes: SGB_008__k141_26511_2